SRR9206220.asm1 (Gibbons-Lab/2021_microbiome_course_data): Murein Recycling
Organism: an organism or community that the file does not name
35 reactions and 17 genes.
The model file names no subsystems; reactions are grouped by the subsystem or pathway that their identifiers have in BiGG, VMH, KEGG or MetaCyc, so a group may be only a fragment of its pathway.

1. D-alanine-D-alanine dipeptidase (ALAALAD), EC 3.4.13.22
   D-Alanyl-D-alanine + H2O → 2 D-Alanine  (cytosol)
   Genes: k141_809_1

2. L-alanyl-gamma-L-glutamate peptidase (LALGP), EC 3.4.13.18
   L-alanine-L-glutamate + H2O → L-Alanine + L-Glutamate  (cytosol)
   Genes: k141_1633_3 or k141_2132_1

3. Murein D,D-endopeptidase (murein5px4p) (periplasm) (MDDEP3pp)
   H2O + Two disacharide linked murein units, pentapeptide crosslinked tetrapeptide (A2pm->D-ala) (middle of chain) → Two linked disacharide pentapeptide and tetrapeptide murein units (uncrosslinked, middle of chain)  (periplasm)
   Genes: k141_1383_2 or k141_1733_2 or k141_382_2

4. Murein D,D-endopeptidase (murein4px4px4p) (periplasm) (MDDEP4pp)
   H2O + Three disacharide linked murein units (tetrapeptide crosslinked tetrapeptide (A2pm->D-ala) & tetrapeptide corsslinked tetrapeptide (A2pm->D-ala)) (middle of chain) → Three disacharide linked murein units (tetrapeptide crosslinked tetrapeptide (A2pm->D-ala), one uncrosslinked tetrapaptide) (middle of chain)  (periplasm)
   Genes: k141_1383_2 or k141_1733_2 or k141_382_2

5. Murein lytic transglycosylase (murein4px4p4p) (periplasm) (MLTGY4pp)
   Three disacharide linked murein units (tetrapeptide crosslinked tetrapeptide (A2pm->D-ala), one uncrosslinked tetrapaptide) (middle of chain) → N-Acetyl-D-glucosamine(anhydrous)N-Acetylmuramyl-tetrapeptide + Two disacharide linked murein units, tetrapeptide corsslinked tetrapeptide (A2pm->D-ala) (middle of chain)  (periplasm)
   Genes: k141_1922_3 or k141_1980_7 or k141_382_5

6. N-Acetyl-D-glucosamine(anhydrous)N-Acetylmuramyl-tetrapeptide amidase (periplasm) (AGM4PApp)
   N-Acetyl-D-glucosamine(anhydrous)N-Acetylmuramyl-tetrapeptide + H2O → L-alanine-D-glutamate-meso-2,6-diaminoheptanedioate-D-alanine + N-Acetyl-D-glucosamine(anhydrous)N-Acetylmuramic acid  (periplasm)
   Genes: k141_1724_2

7. Tetrapeptide L,D-carboxypeptidase (periplasm) (4PCPpp)
   L-alanine-D-glutamate-meso-2,6-diaminoheptanedioate-D-alanine + H2O → L-alanine-D-glutamate-meso-2,6-diaminoheptanedioate + D-Alanine  (periplasm)
   Genes: k141_1383_2

8. Tripeptide (LalaDgluMdap) transport via ABC system (periplasm) (3PEPTabcpp)
   L-alanine-D-glutamate-meso-2,6-diaminoheptanedioate [periplasm] + ATP [cytosol] + H2O [cytosol] → L-alanine-D-glutamate-meso-2,6-diaminoheptanedioate [cytosol] + ADP [cytosol] + H+ [cytosol] + Phosphate [cytosol]
   Genes: k141_182_2

9. UDP-N-acetylmuramate:L-alanyl-gamma-D-glutamyl-meso-diaminopimelate ligase (UM3PL)
   L-alanine-D-glutamate-meso-2,6-diaminoheptanedioate + ATP + UDP-N-acetylmuramate → ADP + H+ + Phosphate + UDP-N-acetylmuramoyl-L-alanyl-D-gamma-glutamyl-meso-2,6-diaminopimelate  (cytosol)
   Genes: k141_2632_1

10. Tetrapeptide (LalaDgluMdapDala) transport via ABC system (periplasm) (4PEPTabcpp)
   L-alanine-D-glutamate-meso-2,6-diaminoheptanedioate-D-alanine [periplasm] + ATP [cytosol] + H2O [cytosol] → L-alanine-D-glutamate-meso-2,6-diaminoheptanedioate-D-alanine [cytosol] + ADP [cytosol] + H+ [cytosol] + Phosphate [cytosol]
   Genes: k141_182_2

11. Tetrapeptide L,D-carboxypeptidase (4PCP)
   L-alanine-D-glutamate-meso-2,6-diaminoheptanedioate-D-alanine + H2O → L-alanine-D-glutamate-meso-2,6-diaminoheptanedioate + D-Alanine  (cytosol)
   Genes: k141_988_5

12. UDP-N-acetylmuramate:L-alanyl-gamma-D-glutamyl-meso-diaminopimelate-D-alanine ligase (UM4PL)
   L-alanine-D-glutamate-meso-2,6-diaminoheptanedioate-D-alanine + ATP + UDP-N-acetylmuramate → ADP + H+ + Phosphate + UDP-N-acetylmuramoyl-L-alanyl-D-gamma-glutamyl-meso-2,6-diaminopimelate-D-alanine  (cytosol)
   Genes: k141_2632_1

13. UDP-N-acetylmuramoyl-L-alanyl-D-gamma-glutamyl-meso-2,6-diaminopimelate-D-alanine L,D-carboxypeptidase (UM4PCP)
   H2O + UDP-N-acetylmuramoyl-L-alanyl-D-gamma-glutamyl-meso-2,6-diaminopimelate-D-alanine → D-Alanine + UDP-N-acetylmuramoyl-L-alanyl-D-gamma-glutamyl-meso-2,6-diaminopimelate  (cytosol)
   Genes: k141_988_5

14. GlcNAc-anhMurNAc transport in via proton symport (periplasm) (AGMt2pp)
   N-Acetyl-D-glucosamine(anhydrous)N-Acetylmuramic acid [periplasm] + H+ [periplasm] → N-Acetyl-D-glucosamine(anhydrous)N-Acetylmuramic acid [cytosol] + H+ [cytosol]
   Genes: k141_1994_3

15. N-Acetyl-D-glucosamine(anhydrous)N-Acetylmuramyl beta -1,4-N-acetylglucosaminidase (AGMH)
   N-Acetyl-D-glucosamine(anhydrous)N-Acetylmuramic acid + H2O → N-Acetyl-D-glucosamine + 1,6-anhydrous-N-Acetylmuramate  (cytosol)
   Genes: k141_1349_1

16. N-acetylglucosamine kinase (ACGAMK), EC 2.7.1.59
   N-Acetyl-D-glucosamine + ATP → N-Acetyl-D-glucosamine 6-phosphate + ADP + H+  (cytosol)

17. 1,6-anhydrous-N-Acetylmuramate kinase (ANHMK)
   1,6-anhydrous-N-Acetylmuramate + ATP + H2O → N-acetylmuramate 6-phosphate + ADP + H+  (cytosol)

18. N-Acetyl-D-glucosamine(anhydrous)N-Acetylmuramyl-tetrapeptide L,D-carboxypeptidase (periplasmic) (AGM4PCPpp)
   N-Acetyl-D-glucosamine(anhydrous)N-Acetylmuramyl-tetrapeptide + H2O → D-Alanine + N-Acetyl-D-glucosamine(anhydrous)N-Acetylmuramyl-tripeptide  (periplasm)
   Genes: k141_1383_2

19. N-Acetyl-D-glucosamine(anhydrous)N-Acetylmuramyl-tripeptide amidase (periplasm) (AGM3PApp)
   N-Acetyl-D-glucosamine(anhydrous)N-Acetylmuramyl-tripeptide + H2O → L-alanine-D-glutamate-meso-2,6-diaminoheptanedioate + N-Acetyl-D-glucosamine(anhydrous)N-Acetylmuramic acid  (periplasm)
   Genes: k141_1724_2

20. GlcNAc-anhMurNAc tripeptide transport in via proton symport (periplasm) (AGM3Pt2pp)
   N-Acetyl-D-glucosamine(anhydrous)N-Acetylmuramyl-tripeptide [periplasm] + H+ [periplasm] → N-Acetyl-D-glucosamine(anhydrous)N-Acetylmuramyl-tripeptide [cytosol] + H+ [cytosol]
   Genes: k141_1994_3

21. N-Acetyl-D-glucosamine(anhydrous)N-Acetylmuramyl-tripeptide amidase (AGM3PA)
   N-Acetyl-D-glucosamine(anhydrous)N-Acetylmuramyl-tripeptide + H2O → L-alanine-D-glutamate-meso-2,6-diaminoheptanedioate + N-Acetyl-D-glucosamine(anhydrous)N-Acetylmuramic acid  (cytosol)
   Genes: k141_1724_2

22. N-Acetyl-D-glucosamine(anhydrous)N-Acetylmuramyl-tripeptide beta -1,4-N-acetylglucosaminidase (AGM3PH)
   N-Acetyl-D-glucosamine(anhydrous)N-Acetylmuramyl-tripeptide + H2O → N-Acetyl-D-glucosamine + 1,6-anhydrous-N-Acetylmuramyl-tripeptide  (cytosol)
   Genes: k141_1349_1

23. Anhydrous-N-Acetylmuramyl-tripeptide amidase (AM3PA)
   1,6-anhydrous-N-Acetylmuramyl-tripeptide + H2O → L-alanine-D-glutamate-meso-2,6-diaminoheptanedioate + 1,6-anhydrous-N-Acetylmuramate  (cytosol)
   Genes: k141_1724_2

24. GlcNAc-anhMurNAc tetrapeptide transport in via proton symport (periplasm) (AGM4Pt2pp)
   N-Acetyl-D-glucosamine(anhydrous)N-Acetylmuramyl-tetrapeptide [periplasm] + H+ [periplasm] → N-Acetyl-D-glucosamine(anhydrous)N-Acetylmuramyl-tetrapeptide [cytosol] + H+ [cytosol]
   Genes: k141_1994_3

25. N-Acetyl-D-glucosamine(anhydrous)N-Acetylmuramyl-tetrapeptide amidase (AGM4PA)
   N-Acetyl-D-glucosamine(anhydrous)N-Acetylmuramyl-tetrapeptide + H2O → L-alanine-D-glutamate-meso-2,6-diaminoheptanedioate-D-alanine + N-Acetyl-D-glucosamine(anhydrous)N-Acetylmuramic acid  (cytosol)
   Genes: k141_1724_2

26. N-Acetyl-D-glucosamine(anhydrous)N-Acetylmuramyl-tetrapeptide L,D-carboxypeptidase (AGM4PCP)
   N-Acetyl-D-glucosamine(anhydrous)N-Acetylmuramyl-tetrapeptide + H2O → D-Alanine + N-Acetyl-D-glucosamine(anhydrous)N-Acetylmuramyl-tripeptide  (cytosol)
   Genes: k141_988_5

27. N-Acetyl-D-glucosamine(anhydrous)N-Acetylmuramyl-tetrapeptide beta -1,4-N-acetylglucosaminidase (AGM4PH)
   N-Acetyl-D-glucosamine(anhydrous)N-Acetylmuramyl-tetrapeptide + H2O → N-Acetyl-D-glucosamine + 1,6-anhydrous-N-Acetylmuramyl-tetrapeptide  (cytosol)
   Genes: k141_1349_1

28. Anhydrous-N-Acetylmuramyl-tetrapeptide amidase (AM4PA)
   1,6-anhydrous-N-Acetylmuramyl-tetrapeptide + H2O → L-alanine-D-glutamate-meso-2,6-diaminoheptanedioate-D-alanine + 1,6-anhydrous-N-Acetylmuramate  (cytosol)
   Genes: k141_1724_2

29. Anhydrous-N-Acetylmuramyl-tetrapeptide L,D-carboxypeptidase (AM4PCP)
   1,6-anhydrous-N-Acetylmuramyl-tetrapeptide + H2O → D-Alanine + 1,6-anhydrous-N-Acetylmuramyl-tripeptide  (cytosol)
   Genes: k141_988_5

30. Murein D,D-endopeptidase (murein4px4p) (periplasm) (MDDEP1pp)
   H2O + Two disacharide linked murein units, tetrapeptide corsslinked tetrapeptide (A2pm->D-ala) (middle of chain) → Two linked disacharide tetrapeptide murein units (uncrosslinked, middle of chain)  (periplasm)
   Genes: k141_1383_2 or k141_1733_2 or k141_382_2

31. Murein lytic transglycosylase (murein4p4p) (periplasm) (MLTGY1pp)
   Two linked disacharide tetrapeptide murein units (uncrosslinked, middle of chain) → 2 N-Acetyl-D-glucosamine(anhydrous)N-Acetylmuramyl-tetrapeptide  (periplasm)
   Genes: k141_1922_3 or k141_1980_7 or k141_382_5

32. Murein L,D-endopeptidase (murein3px3p) (periplasm) (MLDEP1pp)
   H2O + Two disacharide linked murein units, tripeptide crosslinked tripeptide (A2pm->A2pm) (middle of chain) → Two linked disacharide tripeptide murein units (uncrosslinked, middle of chain)  (periplasm)
   Genes: k141_382_2 or k141_446_6 or k141_704_4

33. Murein lytic transglycosylase (murein3p3p) (periplasm) (MLTGY3pp)
   Two linked disacharide tripeptide murein units (uncrosslinked, middle of chain) → 2 N-Acetyl-D-glucosamine(anhydrous)N-Acetylmuramyl-tripeptide  (periplasm)
   Genes: k141_1922_3 or k141_1980_7 or k141_382_5

34. Murein L,D-endopeptidase (murein5px3p) (periplasm) (MLDEP2pp)
   H2O + Two disacharide linked murein units, pentapeptide corsslinked tripeptide (A2pm->A2pm) (middle of chain) → Two linked disacharide pentapeptide and tripeptide murein units (uncrosslinked, middle of chain)  (periplasm)
   Genes: k141_382_2 or k141_446_6 or k141_704_4

35. Murein lytic transglycosylase (murein4p3p) (periplasm) (MLTGY2pp)
   Two linked disacharide tetrapeptide and tripeptide murein units (uncrosslinked, middle of chain) → N-Acetyl-D-glucosamine(anhydrous)N-Acetylmuramyl-tripeptide + N-Acetyl-D-glucosamine(anhydrous)N-Acetylmuramyl-tetrapeptide  (periplasm)
   Genes: k141_1922_3 or k141_1980_7 or k141_382_5

Genes: k141_182_2, k141_988_5, k141_1383_2, k141_1724_2, k141_1349_1, k141_1994_3, k141_809_1, k141_1633_3, k141_2132_1, k141_1733_2, k141_382_2, k141_446_6, k141_704_4, k141_1922_3, k141_1980_7, k141_382_5, k141_2632_1